Tryptophan metabolism - Burkholderia oklahomensis C6786
KEGG pathway boc00380
Organism: Burkholderia oklahomensis C6786 (Prokaryotes > Bacteria > Betaproteobacteria > Burkholderia)
Genes are placed on KEGG's reference pathway by orthology. The organism may not use every step.
Class: Metabolism > Amino acid metabolism

[Reactions]
L-Tryptophan => L-Formylkynurenine. L-Tryptophan + Oxygen <=> L-Formylkynurenine (R00678, EC 1.13.11.11). Catalysed by tryptophan 2,3-dioxygenase: kynA (BG90_789).
L-Formylkynurenine => L-Kynurenine. L-Formylkynurenine + H2O <=> Formate + L-Kynurenine (R01959, EC 3.5.1.9). Catalysed by arylformamidase: kynB (BG90_787).
3-Hydroxy-L-kynurenine => 3-Hydroxyanthranilate. 3-Hydroxy-L-kynurenine + H2O <=> 3-Hydroxyanthranilate + L-Alanine (R02668, EC 3.7.1.3). Catalysed by kynureninase: kynU (BG90_788).
3-Hydroxyanthranilate => Cinnavalininate. 2 3-Hydroxyanthranilate + 4 Oxygen <=> Cinnavalininate + 2 Superoxide + 2 Hydrogen peroxide + 2 H+ (R02670, EC 1.11.1.21, 1.11.1.6). Catalysed by catalase: BG90_3932; catalase-peroxidase: katG (BG90_2202).
Indole-3-acetaldehyde => Indole-3-acetate. Indole-3-acetaldehyde + NAD+ + H2O <=> Indole-3-acetate + NADH + H+ (R02678, EC 1.2.1.3). Catalysed by aldehyde dehydrogenase (NAD+): BG90_3256, BG90_572.
(Indol-3-yl)acetamide => Indole-3-acetate. (Indol-3-yl)acetamide + H2O <=> Indole-3-acetate + Ammonia (R03096, EC 3.5.1.4, 3.5.1.-). Catalysed by amidase: BG90_1726, pam (BG90_4007), BG90_424, BG90_4340, amiE (BG90_4762), BG90_5272, BG90_5511; indoleacetamide hydrolase: BG90_3849.
L-Formylkynurenine => Formylanthranilate. L-Formylkynurenine + H2O <=> Formylanthranilate + L-Alanine (R03936, EC 3.7.1.3). Catalysed by kynureninase: kynU.
Formylanthranilate => Anthranilate. Formylanthranilate + H2O <=> Formate + Anthranilate (R00988, EC 3.5.1.9). Catalysed by arylformamidase: kynB.
L-Kynurenine => Anthranilate. L-Kynurenine + H2O <=> Anthranilate + L-Alanine (R00987, EC 3.7.1.3). Catalysed by kynureninase: kynU.
2-Oxoadipate => Glutaryl-CoA. 2-Oxoadipate + CoA + NAD+ <=> Glutaryl-CoA + CO2 + NADH + H+ (R01933, EC 1.2.1.-). Catalysed by dihydrolipoyl dehydrogenase: lpdA (BG90_2810), lpdA (BG90_3566), lpdA (BG90_3967); 2-oxoglutarate dehydrogenase E2 component (dihydrolipoamide succinyltransferase): sucB (BG90_3567).
Glutaryl-CoA => Crotonoyl-CoA. Glutaryl-CoA + Electron-transferring flavoprotein <=> Crotonoyl-CoA + Reduced electron-transferring flavoprotein + CO2 (R02488, EC 1.3.8.6). Catalysed by glutaryl-CoA dehydrogenase: BG90_2319.
Crotonoyl-CoA => (S)-3-Hydroxybutanoyl-CoA. (S)-3-Hydroxybutanoyl-CoA <=> Crotonoyl-CoA + H2O (R03026, EC 4.2.1.17). Catalysed by enoyl-CoA hydratase: BG90_1994; 3-hydroxyacyl-CoA dehydrogenase / enoyl-CoA hydratase / 3-hydroxybutyryl-CoA epimerase: BG90_1514.
(S)-3-Hydroxybutanoyl-CoA => Acetoacetyl-CoA. (S)-3-Hydroxybutanoyl-CoA + NAD+ <=> Acetoacetyl-CoA + NADH + H+ (R01975, EC 1.1.1.35). Catalysed by 3-hydroxyacyl-CoA dehydrogenase / enoyl-CoA hydratase / 3-hydroxybutyryl-CoA epimerase: BG90_1514.
Acetoacetyl-CoA => Acetyl-CoA. 2 Acetyl-CoA <=> CoA + Acetoacetyl-CoA (R00238, EC 2.3.1.9). Catalysed by acetyl-CoA C-acetyltransferase: BG90_1217, BG90_1515, BG90_3240, BG90_3246.
5-Hydroxy-N-formylkynurenine => 5-Hydroxykynurenine. 5-Hydroxy-N-formylkynurenine + H2O <=> 5-Hydroxykynurenine + Formate (R04911, EC 3.5.1.9). Catalysed by arylformamidase: kynB.
5-Hydroxyindoleacetaldehyde => 5-Hydroxyindoleacetate. 5-Hydroxyindoleacetaldehyde + NAD+ + H2O <=> 5-Hydroxyindoleacetate + H+ + NADH (R04903, EC 1.2.1.3). Catalysed by aldehyde dehydrogenase (NAD+): BG90_3256, BG90_572.
